One subsystem of blankName (saracardoso/Metabolic_Models), a genome-scale metabolic model of Homo sapiens: 62 reactions and 8 genes.

reaction | equation | compartment | EC | gene rule | PMID
MAR00154 | H2O + propanoyl-CoA => CoA + H+ + propanoate | cytosol | 3.1.2.2 | ACOT7 or ACOT2 or ACOT9 or BAAT or ACOT4 or ACOT1 or ACOT6 | 11013297, 11013297
MAR00189 | H2O + lauroyl-CoA => CoA + H+ + lauric acid | cytosol | 3.1.2.2 | ACOT7 or ACOT2 or BAAT or ACOT4 or ACOT1 or ACOT6 | - Closed in the default model.
MAR00193 | H2O + tridecanoyl-CoA => CoA + H+ + tridecylic acid | cytosol | 3.1.2.2 | ACOT7 or ACOT2 or BAAT or ACOT4 or ACOT1 or ACOT6 | - Closed in the default model.
MAR00197 | H2O + myristoyl-CoA => CoA + H+ + myristic acid | cytosol | 3.1.2.2 | ACOT7 or ACOT2 or BAAT or ACOT4 or ACOT1 or ACOT6 | - Closed in the default model.
MAR00201 | (9E)-tetradecenoyl-CoA + H2O => (9E)-tetradecenoic acid + CoA + H+ | cytosol | 3.1.2.2 | ACOT7 or ACOT2 or BAAT or ACOT4 or ACOT1 or ACOT6 | - Closed in the default model.
MAR00206 | (7Z)-tetradecenoyl-CoA + H2O => (7Z)-tetradecenoic acid + CoA + H+ | cytosol | 3.1.2.2 | ACOT7 or ACOT2 or BAAT or ACOT4 or ACOT1 or ACOT6 | - Closed in the default model.
MAR00210 | 5-tetradecenoyl-CoA + H2O => CoA + H+ + physeteric acid | cytosol | 3.1.2.2 | ACOT7 or ACOT2 or BAAT or ACOT4 or ACOT1 or ACOT6 | - Closed in the default model.
MAR00214 | H2O + pentadecanoyl-CoA => CoA + H+ + pentadecylic acid | cytosol | 3.1.2.2 | ACOT7 or ACOT2 or BAAT or ACOT4 or ACOT1 or ACOT6 | - Closed in the default model.
MAR00223 | H2O + palmitoyl-CoA => CoA + H+ + palmitate | cytosol | 3.1.2.2 | ACOT7 or ACOT2 or BAAT or ACOT4 or ACOT1 or ACOT6 | - Closed in the default model.
MAR00230 | H2O + palmitoleoyl-CoA => CoA + H+ + palmitolate | cytosol | 3.1.2.2 | ACOT7 or ACOT2 or BAAT or ACOT4 or ACOT1 or ACOT6 | - Closed in the default model.
MAR00234 | 7-hexadecenoyl-CoA + H2O => 7-palmitoleic acid + CoA + H+ | cytosol | 3.1.2.2 | ACOT7 or ACOT2 or BAAT or ACOT4 or ACOT1 or ACOT6 | - Closed in the default model.
MAR00238 | H2O + heptadecanoyl-CoA => CoA + H+ + margaric acid | cytosol | 3.1.2.2 | ACOT7 or ACOT2 or BAAT or ACOT4 or ACOT1 or ACOT6 | - Closed in the default model.
MAR00242 | (10Z)-heptadecenoyl-CoA + H2O => (10Z)-heptadecenoic acid + CoA + H+ | cytosol | 3.1.2.2 | ACOT7 or ACOT2 or BAAT or ACOT4 or ACOT1 or ACOT6 | - Closed in the default model.
MAR00246 | 9-heptadecenoyl-CoA + H2O => 9-heptadecylenic acid + CoA + H+ | cytosol | 3.1.2.2 | ACOT7 or ACOT2 or BAAT or ACOT4 or ACOT1 or ACOT6 | - Closed in the default model.
MAR00250 | H2O + stearoyl-CoA => CoA + H+ + stearate | cytosol | 3.1.2.2 | ACOT7 or ACOT2 or BAAT or ACOT4 or ACOT1 or ACOT6 | 10092594, 9153233, 16103133, 16940157, 16103133, 16940157, 10578051, 16103133, 16940157, 16103133, 16940157, 16103133, 16940157, 16940157 Closed in the default model.
MAR00256 | (13Z)-octadecenoyl-CoA + H2O => (13Z)-octadecenoic acid + CoA + H+ | cytosol | 3.1.2.2 | ACOT7 or ACOT2 or BAAT or ACOT4 or ACOT1 or ACOT6 | - Closed in the default model.
MAR00260 | cis-vaccenoyl-CoA + H2O => cis-vaccenic acid + CoA + H+ | cytosol | 3.1.2.2 | ACOT7 or ACOT2 or BAAT or ACOT4 or ACOT1 or ACOT6 | - Closed in the default model.
MAR00264 | H2O + oleoyl-CoA => CoA + H+ + oleate | cytosol | 3.1.2.2 | ACOT7 or ACOT2 or BAAT or ACOT4 or ACOT1 or ACOT6 | - Closed in the default model.
MAR00268 | (9E)-octadecenoyl-CoA + H2O => CoA + elaidate + H+ | cytosol | 3.1.2.2 | ACOT7 or ACOT2 or BAAT or ACOT4 or ACOT1 or ACOT6 | - Closed in the default model.
MAR00272 | (7Z)-octadecenoyl-CoA + H2O => (7Z)-octadecenoic acid + CoA + H+ | cytosol | 3.1.2.2 | ACOT7 or ACOT2 or BAAT or ACOT4 or ACOT1 or ACOT6 | - Closed in the default model.
MAR00276 | (6Z,9Z)-octadecadienoyl-CoA + H2O => (6Z,9Z)-octadecadienoic acid + CoA + H+ | cytosol | 3.1.2.2 | ACOT7 or ACOT2 or BAAT or ACOT4 or ACOT1 or ACOT6 | - Closed in the default model.
MAR00280 | H2O + nonadecanoyl-CoA => CoA + H+ + nonadecylic acid | cytosol | 3.1.2.2 | ACOT7 or ACOT2 or BAAT or ACOT4 or ACOT1 or ACOT6 | - Closed in the default model.
MAR00284 | eicosanoyl-CoA + H2O => CoA + eicosanoate + H+ | cytosol | 3.1.2.2 | ACOT7 or ACOT2 or BAAT or ACOT4 or ACOT1 or ACOT6 | 10092594, 9153233, 16103133, 16940157, 16103133, 16940157, 10578051, 16103133, 16940157, 16103133, 16940157, 16103133, 16940157, 16940157 Closed in the default model.
MAR00290 | (13Z)-eicosenoyl-CoA + H2O => (13Z)-eicosenoic acid + CoA + H+ | cytosol | 3.1.2.2 | ACOT7 or ACOT2 or BAAT or ACOT4 or ACOT1 or ACOT6 | - Closed in the default model.
MAR00294 | (11Z)-eicosenoyl-CoA + H2O => cis-gondoic acid + CoA + H+ | cytosol | 3.1.2.2 | ACOT7 or ACOT2 or BAAT or ACOT4 or ACOT1 or ACOT6 | - Closed in the default model.
MAR00298 | 9-eicosenoyl-CoA + H2O => 9-eicosenoic acid + CoA + H+ | cytosol | 3.1.2.2 | ACOT7 or ACOT2 or BAAT or ACOT4 or ACOT1 or ACOT6 | - Closed in the default model.
MAR00302 | (8Z,11Z)-eicosadienoyl-CoA + H2O => 8,11-eicosadienoic acid + CoA + H+ | cytosol | 3.1.2.2 | ACOT7 or ACOT2 or BAAT or ACOT4 or ACOT1 or ACOT6 | - Closed in the default model.
MAR00306 | (5Z,8Z,11Z)-eicosatrienoyl-CoA + H2O => CoA + H+ + mead acid | cytosol | 3.1.2.2 | ACOT7 or ACOT2 or BAAT or ACOT4 or ACOT1 or ACOT6 | - Closed in the default model.
MAR00310 | H2O + heneicosanoyl-CoA => CoA + H+ + henicosanoic acid | cytosol | 3.1.2.2 | ACOT7 or ACOT2 or BAAT or ACOT4 or ACOT1 or ACOT6 | - Closed in the default model.
MAR00314 | docosanoyl-CoA + H2O => behenic acid + CoA + H+ | cytosol | 3.1.2.2 | ACOT7 or ACOT2 or BAAT or ACOT4 or ACOT1 or ACOT6 | 10092594, 9153233, 16103133, 16940157, 16103133, 16940157, 10578051, 16103133, 16940157, 16103133, 16940157, 16103133, 16940157, 16940157 Closed in the default model.
MAR00320 | (13Z)-docosenoyl-CoA + H2O => cis-erucic acid + CoA + H+ | cytosol | 3.1.2.2 | ACOT7 or ACOT2 or BAAT or ACOT4 or ACOT1 or ACOT6 | - Closed in the default model.
MAR00324 | (11Z)-docosenoyl-CoA + H2O => cis-cetoleic acid + CoA + H+ | cytosol | 3.1.2.2 | ACOT7 or ACOT2 or BAAT or ACOT4 or ACOT1 or ACOT6 | - Closed in the default model.
MAR00328 | H2O + tricosanoyl-CoA => CoA + H+ + tricosanoic acid | cytosol | 3.1.2.2 | ACOT7 or ACOT2 or BAAT or ACOT4 or ACOT1 or ACOT6 | - Closed in the default model.
MAR00332 | H2O + tetracosanoyl-CoA => CoA + H+ + lignocerate | cytosol | 3.1.2.2 | ACOT7 or ACOT2 or BAAT or ACOT4 or ACOT1 or ACOT6 | 10092594, 9153233, 16103133, 16940157, 16103133, 16940157, 10578051, 16103133, 16940157, 16103133, 16940157, 16103133, 16940157, 16940157 Closed in the default model.
MAR00338 | (15Z)-tetracosenoyl-CoA + H2O => CoA + H+ + nervonic acid | cytosol | 3.1.2.2 | ACOT7 or ACOT2 or BAAT or ACOT4 or ACOT1 or ACOT6 | - Closed in the default model.
MAR00342 | H2O + hexacosanoyl-CoA => cerotic acid + CoA + H+ | cytosol | 3.1.2.2 | ACOT7 or ACOT2 or BAAT or ACOT4 or ACOT1 or ACOT6 | - Closed in the default model.
MAR00346 | H2O + hexacosenoyl-CoA => CoA + H+ + ximenic acid | cytosol | 3.1.2.2 | ACOT7 or ACOT2 or BAAT or ACOT4 or ACOT1 or ACOT6 | - Closed in the default model.
MAR00350 | H2O + linolenoyl-CoA => CoA + H+ + linolenate | cytosol | 3.1.2.2 | ACOT7 or ACOT2 or BAAT or ACOT4 or ACOT1 or ACOT6 | - Closed in the default model.
MAR00354 | (6Z,9Z,12Z,15Z)-octadecatetraenoyl-CoA + H2O => CoA + H+ + stearidonic acid | cytosol | 3.1.2.2 | ACOT7 or ACOT2 or BAAT or ACOT4 or ACOT1 or ACOT6 | - Closed in the default model.
MAR00358 | (8Z,11Z,14Z,17Z)-eicosatetraenoyl-CoA + H2O => CoA + H+ + omega-3-arachidonic acid | cytosol | 3.1.2.2 | ACOT7 or ACOT2 or BAAT or ACOT4 or ACOT1 or ACOT6 | - Closed in the default model.
MAR00362 | (5Z,8Z,11Z,14Z,17Z)-eicosapentaenoyl-CoA + H2O => CoA + EPA + H+ | cytosol | 3.1.2.2 | ACOT7 or ACOT2 or BAAT or ACOT4 or ACOT1 or ACOT6 | - Closed in the default model.
MAR00366 | (7Z,10Z,13Z,16Z,19Z)-docosapentaenoyl-CoA + H2O => CoA + DPA + H+ | cytosol | 3.1.2.2 | ACOT7 or ACOT2 or BAAT or ACOT4 or ACOT1 or ACOT6 | - Closed in the default model.
MAR00370 | (9Z,12Z,15Z,18Z,21Z)-tetracosapentaenoyl-CoA + H2O => (9Z,12Z,15Z,18Z,21Z)-TPA + CoA + H+ | cytosol | 3.1.2.2 | ACOT7 or ACOT2 or BAAT or ACOT4 or ACOT1 or ACOT6 | - Closed in the default model.
MAR00374 | (6Z,9Z,12Z,15Z,18Z,21Z)-tetracosahexaenoyl-CoA + H2O => (6Z,9Z,12Z,15Z,18Z,21Z)-THA + CoA + H+ | cytosol | 3.1.2.2 | ACOT7 or ACOT2 or BAAT or ACOT4 or ACOT1 or ACOT6 | - Closed in the default model.
MAR00378 | (4Z,7Z,10Z,13Z,16Z,19Z)-docosahexaenoyl-CoA + H2O => CoA + DHA + H+ | cytosol | 3.1.2.2 | ACOT7 or ACOT2 or BAAT or ACOT4 or ACOT1 or ACOT6 | - Closed in the default model.
MAR00382 | (11Z,14Z,17Z)-eicosatrienoyl-CoA + H2O => (11Z,14Z,17Z)-eicosatrienoic acid + CoA + H+ | cytosol | 3.1.2.2 | ACOT7 or ACOT2 or BAAT or ACOT4 or ACOT1 or ACOT6 | - Closed in the default model.
MAR00386 | 13,16,19-docosatrienoyl-CoA + H2O => 13,16,19-docosatrienoic acid + CoA + H+ | cytosol | 3.1.2.2 | ACOT7 or ACOT2 or BAAT or ACOT4 or ACOT1 or ACOT6 | - Closed in the default model.
MAR00390 | 10,13,16,19-docosatetraenoyl-CoA + H2O => 10,13,16,19-docosatetraenoic acid + CoA + H+ | cytosol | 3.1.2.2 | ACOT7 or ACOT2 or BAAT or ACOT4 or ACOT1 or ACOT6 | - Closed in the default model.
MAR00394 | 12,15,18,21-tetracosatetraenoyl-CoA + H2O => 12,15,18,21-tetracosatetraenoic acid + CoA + H+ | cytosol | 3.1.2.2 | ACOT7 or ACOT2 or BAAT or ACOT4 or ACOT1 or ACOT6 | - Closed in the default model.
MAR00398 | H2O + linoleoyl-CoA => CoA + H+ + linoleate | cytosol | 3.1.2.2 | ACOT7 or ACOT2 or BAAT or ACOT4 or ACOT1 or ACOT6 | - Closed in the default model.
MAR00402 | gamma-linolenoyl-CoA + H2O => CoA + gamma-linolenate + H+ | cytosol | 3.1.2.2 | ACOT7 or ACOT2 or BAAT or ACOT4 or ACOT1 or ACOT6 | - Closed in the default model.
MAR00406 | dihomo-gamma-linolenoyl-CoA + H2O => CoA + dihomo-gamma-linolenate + H+ | cytosol | 3.1.2.2 | ACOT7 or ACOT2 or BAAT or ACOT4 or ACOT1 or ACOT6 | - Closed in the default model.
MAR00410 | arachidonyl-CoA + H2O => arachidonate + CoA + H+ | cytosol | 3.1.2.2 | ACOT7 or ACOT2 or BAAT or ACOT4 or ACOT1 or ACOT6 | - Closed in the default model.
MAR00414 | (7Z,10Z,13Z,16Z)-docosatetraenoyl-CoA + H2O => adrenic acid + CoA + H+ | cytosol | 3.1.2.2 | ACOT7 or ACOT2 or BAAT or ACOT4 or ACOT1 or ACOT6 | - Closed in the default model.
MAR00418 | (9Z,12Z,15Z,18Z)-tetracosatetraenoyl-CoA + H2O => (9Z,12Z,15Z,18Z)-TTA + CoA + H+ | cytosol | 3.1.2.2 | ACOT7 or ACOT2 or BAAT or ACOT4 or ACOT1 or ACOT6 | - Closed in the default model.
MAR00422 | (6Z,9Z,12Z,15Z,18Z)-tetracosapentaenoyl-CoA + H2O => (6Z,9Z,12Z,15Z,18Z)-TPA + CoA + H+ | cytosol | 3.1.2.2 | ACOT7 or ACOT2 or BAAT or ACOT4 or ACOT1 or ACOT6 | - Closed in the default model.
MAR00426 | (4Z,7Z,10Z,13Z,16Z)-docosapentaenoyl-CoA + H2O => (4Z,7Z,10Z,13Z,16Z)-DPA + CoA + H+ | cytosol | 3.1.2.2 | ACOT7 or ACOT2 or BAAT or ACOT4 or ACOT1 or ACOT6 | - Closed in the default model.
MAR00430 | (11Z,14Z)-eicosadienoyl-CoA + H2O => (11Z,14Z)-eicosadienoic acid + CoA + H+ | cytosol | 3.1.2.2 | ACOT7 or ACOT2 or BAAT or ACOT4 or ACOT1 or ACOT6 | - Closed in the default model.
MAR00434 | (13Z,16Z)-docosadienoyl-CoA + H2O => (13Z,16Z)-docosadienoic acid + CoA + H+ | cytosol | 3.1.2.2 | ACOT7 or ACOT2 or BAAT or ACOT4 or ACOT1 or ACOT6 | - Closed in the default model.
MAR00438 | 10,13,16-docosatrienoyl-CoA + H2O => 10,13,16-docosatriynoic acid + CoA + H+ | cytosol | 3.1.2.2 | ACOT7 or ACOT2 or BAAT or ACOT4 or ACOT1 or ACOT6 | - Closed in the default model.
MAR03475 | acetyl-CoA + H2O => acetate + CoA + H+ | peroxisome | 3.1.2.27 | ACOT8 | 10092594, 16756494 Closed in the default model.
MAR03477 | formyl-CoA + H2O => CoA + formate + H+ | cytosol | - | - | 9166898

Subsystem: Acyl-CoA hydrolysis